A KEGG organism pathway
Organism: Methanosarcina thermophila CHTI-55 (Prokaryotes > Archaea > Methanobacteriota > Methanosarcina)
Projected from a reference pathway through KEGG orthologs, so not all of it need apply to this organism.

[Reactions]
  Phosphatidylserine => Phosphatidylethanolamine. Phosphatidylserine <=> Phosphatidylethanolamine + CO2 (R02055, EC 4.1.1.65). Catalysed by phosphatidylserine decarboxylase: MSTHC_1384.
  Glycerone phosphate => sn-Glycerol 1-phosphate. sn-Glycerol 1-phosphate + NAD+ <=> Glycerone phosphate + NADH + H+ (R05679, EC 1.1.1.261). Catalysed by glycerol-1-phosphate dehydrogenase [NAD(P)+]: MSTHC_0856.
  sn-Glycerol 1-phosphate => 3-(O-Geranylgeranyl)-sn-glycerol 1-phosphate. Geranylgeranyl diphosphate + sn-Glycerol 1-phosphate <=> Diphosphate + 3-(O-Geranylgeranyl)-sn-glycerol 1-phosphate (R04158, EC 2.5.1.41). Catalysed by phosphoglycerol geranylgeranyltransferase: MSTHC_1743.
  3-(O-Geranylgeranyl)-sn-glycerol 1-phosphate => 2,3-Bis-(O-geranylgeranyl)-sn-glycerol 1-phosphate. Geranylgeranyl diphosphate + 3-(O-Geranylgeranyl)-sn-glycerol 1-phosphate <=> Diphosphate + 2,3-Bis-(O-geranylgeranyl)-sn-glycerol 1-phosphate (R04520, EC 2.5.1.42). Catalysed by geranylgeranylglycerol-phosphate geranylgeranyltransferase: MSTHC_1961.
  2,3-Bis-(O-geranylgeranyl)-sn-glycerol 1-phosphate => CDP-2,3-bis-(O-geranylgeranyl)-sn-glycerol. CTP + 2,3-Bis-(O-geranylgeranyl)-sn-glycerol 1-phosphate <=> Diphosphate + CDP-2,3-bis-(O-geranylgeranyl)-sn-glycerol (R08966, EC 2.7.7.67). Catalysed by CDP-2,3-bis-(O-geranylgeranyl)-sn-glycerol synthase: MSTHC_0619.
  CDP-2,3-bis-(O-geranylgeranyl)-sn-glycerol => 2,3-Bis-(O-geranylgeranyl)-sn-glycero-1-phospho-L-serine. CDP-2,3-bis-(O-geranylgeranyl)-sn-glycerol + L-Serine <=> CMP + 2,3-Bis-(O-geranylgeranyl)-sn-glycero-1-phospho-L-serine (R10255, EC 2.7.8.38). Catalysed by archaetidylserine synthase: MSTHC_1383.
  2,3-Bis-(O-geranylgeranyl)-sn-glycerol 1-phosphate => 2,3-Bis-(O-phytanyl)-sn-glycerol 1-phosphate. 2,3-Bis-(O-phytanyl)-sn-glycerol 1-phosphate + 8 NAD+ <=> 2,3-Bis-(O-geranylgeranyl)-sn-glycerol 1-phosphate + 8 NADH + 8 H+ (R10325, EC 1.3.1.101). Catalysed by digeranylgeranylglycerophospholipid reductase: MSTHC_0514, MSTHC_0969, MSTHC_0364, MSTHC_1561.
  2,3-Bis-(O-geranylgeranyl)-sn-glycerol 1-phosphate => 2,3-Bis-(O-phytanyl)-sn-glycerol 1-phosphate. 2,3-Bis-(O-phytanyl)-sn-glycerol 1-phosphate + 8 NADP+ <=> 2,3-Bis-(O-geranylgeranyl)-sn-glycerol 1-phosphate + 8 NADPH + 8 H+ (R10326, EC 1.3.1.101). Catalysed by digeranylgeranylglycerophospholipid reductase: MSTHC_0514, MSTHC_0969, MSTHC_0364, MSTHC_1561.
  2,3-Bis-(O-geranylgeranyl)-sn-glycerol 1-phosphate => 2,3-Bis-(O-phytanyl)-sn-glycerol 1-phosphate. 2,3-Bis-(O-phytanyl)-sn-glycerol 1-phosphate + Acceptor <=> 2,3-Bis-(O-geranylgeranyl)-sn-glycerol 1-phosphate + Reduced acceptor (R10331, EC 1.3.7.11). Catalysed by digeranylgeranylglycerophospholipid reductase: MSTHC_0514, MSTHC_0969, MSTHC_0364, MSTHC_1561.
  Glycerone phosphate => sn-Glycerol 1-phosphate. sn-Glycerol 1-phosphate + NADP+ <=> Glycerone phosphate + NADPH + H+ (R05680, EC 1.1.1.261). Catalysed by glycerol-1-phosphate dehydrogenase [NAD(P)+]: MSTHC_0856.

The pathway described above: Glycerophospholipid metabolism - Methanosarcina thermophila CHTI-55
KEGG pathway mthe00564
Class: Metabolism > Lipid metabolism
